One subsystem of AGORA2 Acinetobacter baumannii AB 908 12, a genome-scale metabolic model of Acinetobacter baumannii AB 908 12, version 2.01: 24 reactions and 21 genes.

1. 4-amino-4-deoxychorismate synthase, EC 2.6.1.85
   chorismate + L-glutamine → 4-amino-4-deoxychorismate + L-glutamate  (cytosol)
   Genes: 1221266.3.135_21.peg or 1221266.3.3696_22.peg

2. 4-aminobenzoate synthase, EC 4.1.3.38
   4-amino-4-deoxychorismate → 4-Aminobenzoate + proton + Pyruvate  (cytosol)
   Genes: 1221266.3.2938.peg

3. dihydropteroate synthase, EC 2.5.1.15
   2-Amino-4-hydroxy-6-hydroxymethyl-7,8-dihydropteridine + 4-Aminobenzoate → Dihydropteroate + Water  (cytosol)
   Genes: B762_RS0110905

4. dihydrofolate synthase, EC 6.3.2.12
   ATP + Dihydropteroate + L-glutamate → ADP + 7,8-Dihydrofolate + proton + hydrogenphosphate  (cytosol)
   Genes: 1221266.3.534_11_19.peg

5. dihydrofolate reductase, EC 1.5.1.3
   7,8-Dihydrofolate + Nicotinamide adenine dinucleotide phosphate ⇌ Folate + Nicotinamide adenine dinucleotide phosphate - reduced  (cytosol)
   Genes: B762_RS0105580

6. Dihydrofolate Reductase, EC 1.5.1.3
   7,8-Dihydrofolate + proton + Nicotinamide adenine dinucleotide phosphate - reduced ⇌ Nicotinamide adenine dinucleotide phosphate + 5,6,7,8-Tetrahydrofolate  (cytosol)
   Genes: 1221266.3.1077_12.peg or 1221266.3.747_12.peg

7. TetrahydrofolateL-glutamate gamma-ligase (ADP-forming), EC 6.3.2.17
   ATP + L-glutamate + 5,6,7,8-Tetrahydrofolate → ADP + proton + hydrogenphosphate + Tetrahydrofolyl-[Glu](2)  (cytosol)
   Genes: 1221266.3.534_11_19.peg

8. dihydropteroate synthase, EC 2.5.1.15
   2-Amino-4-hydroxy-6-hydroxymethyl-7,8-dihydropteridine diphosphate + 4-Aminobenzoate → Dihydropteroate + Diphosphate  (cytosol)
   Genes: 1221266.3.2112.peg

9. Folylpolyglutamate Synthetase (10Fthf), EC 6.3.2.17
   10-Formyltetrahydrofolate + ATP + 4 L-glutamate → 10-formyltetrahydrofolate-[Glu](5) + ADP + 3 Water + proton + hydrogenphosphate  (cytosol)
   Genes: B762_RS0102795 and B762_RS0102795

10. alkaline phosphatase (Dihydroneopterin), EC 3.1.3.1
   7,8-dihydroneopterin 3-triphosphate(4-) + 3 Water → Dihydroneopterin + 2 proton + 3 hydrogenphosphate  (cytosol)
   Genes: B762_RS0105615

11. dihydroneopterin aldolase, EC 4.1.2.25
   Dihydroneopterin → 2-Amino-4-hydroxy-6-hydroxymethyl-7,8-dihydropteridine + glycolaldehyde  (cytosol)
   Genes: 1221266.3.2179_7.peg

12. 2-amino-4-hydroxy-6-hydroxymethyldihydropteridine diphosphokinase, EC 2.7.6.3
   2-Amino-4-hydroxy-6-hydroxymethyl-7,8-dihydropteridine + ATP → 2-Amino-4-hydroxy-6-hydroxymethyl-7,8-dihydropteridine diphosphate + AMP + proton  (cytosol)
   Genes: 1221266.3.1711.peg or 1221266.3.2180.peg

13. Meso-diaminopimelate D-dehydrogenase, EC 1.4.1.16
   meso-2,6-Diaminoheptanedioate + Water + Nicotinamide adenine dinucleotide phosphate ⇌ proton + L-2-Amino-6-oxopimelate + Nicotinamide adenine dinucleotide phosphate - reduced + Ammonium  (cytosol)
   Genes: 1221266.3.1910.peg

14. Dihydroneopterin triphosphate pyrophosphatase, EC 3.6.1.-
   7,8-dihydroneopterin 3-triphosphate(4-) + Water → Dihydroneopterin monophosphate + proton + Diphosphate  (cytosol)

15. Dihydroneopterin monophosphate dephosphorylase, EC 3.6.1.-
   Dihydroneopterin monophosphate + Water → Dihydroneopterin + hydrogenphosphate  (cytosol)

16. 5-Formethyltetrahydrofolate Cyclo-Ligase, EC 6.3.3.2
   5-formyltetrahydrofolate(2-) + ATP → ADP + 5,10-Methenyltetrahydrofolate + hydrogenphosphate  (cytosol)
   Genes: B762_RS0118560

17. Methenyltetrahydrofolate Cyclohydrolase, EC 3.5.4.9
   Water + 5,10-Methenyltetrahydrofolate ⇌ 10-Formyltetrahydrofolate + proton  (cytosol)
   Genes: B762_RS0110860 and B762_RS0110860

18. formyltetrahydrofolate deformylase, EC 3.5.1.10
   10-Formyltetrahydrofolate + Water → Formate + proton + 5,6,7,8-Tetrahydrofolate  (cytosol)
   Genes: B762_RS0105550

19. Methylenetetrahydrofolate Dehydrogenase (NADP), EC 1.5.1.5
   5,10-Methylenetetrahydrofolate + Nicotinamide adenine dinucleotide phosphate ⇌ 5,10-Methenyltetrahydrofolate + Nicotinamide adenine dinucleotide phosphate - reduced  (cytosol)
   Genes: B762_RS0110860 and B762_RS0110860

20. methylenetetrahydrofolate reductase NADPH2, EC 1.5.1.20
   5-Methyltetrahydrofolate + Nicotinamide adenine dinucleotide phosphate ⇌ 2 proton + 5,10-Methylenetetrahydrofolate + Nicotinamide adenine dinucleotide phosphate - reduced  (cytosol)
   Genes: B762_RS0114335 or B762_RS0118910

21. GTP 7, 8-8, 9-Dihydrolase, EC 3.5.4.16
   GTP + Water → Formamidopyrimidine nucleoside triphosphate  (cytosol)
   Genes: B762_RS0118325

22. Formamidopyrimidine Nucleoside Triphosphate 7, 8-8, 9-Dihydrolase, EC 3.5.4.16
   Formamidopyrimidine nucleoside triphosphate + Water → 2,5-Diaminopyrimidine nucleoside triphosphate + Formate + proton  (cytosol)
   Genes: B762_RS0118325

23. GTP 7, 8-8, 9-Dihydrolase, EC 3.5.4.16
   2,5-Diaminopyrimidine nucleoside triphosphate → 2,5-Diamino-6-(5-triphosphoryl-3,4-trihydroxy-2-oxopentyl)- amino-4-oxopyrimidine  (cytosol)
   Genes: B762_RS0118325

24. 2-Amino-4-Hydroxy-6- (Erythro-1, 2, 3-Trihydroxypropyl) Dihydropteridine Triphosphate 7, 8-8, 9-Dihydrolase, EC 3.5.4.16
   7,8-dihydroneopterin 3-triphosphate(4-) + Water → 2,5-Diamino-6-(5-triphosphoryl-3,4-trihydroxy-2-oxopentyl)- amino-4-oxopyrimidine  (cytosol)
   Genes: B762_RS0118325

Subsystem: Folate metabolism